Glutamate metabolism in Acinetobacter baumannii WC A 694
Subsystem of AGORA2 Acinetobacter baumannii WC A 694, a genome-scale metabolic model of Acinetobacter baumannii WC A 694, version 2.01. It holds 10 reactions and 13 genes.

1. glutamate racemase (GLUR), EC 5.1.1.3
   D-Glutamate ⇌ L-glutamate  (cytosol)
   Genes: 903925.3.1532.peg or 903925.3.1533.peg or 903925.3.3688.peg

2. L-Alanine Transaminase (ALATA_L), EC 2.6.1.2
   2-Oxoglutarate + L-alanine ⇌ L-glutamate + Pyruvate  (cytosol)
   Genes: 903925.3.2386.peg

3. Glutamine Synthetase (GLNS), EC 6.3.1.2
   ATP + L-glutamate + Ammonium → ADP + L-glutamine + proton + hydrogenphosphate  (cytosol)
   Genes: 903925.3.2023_18.peg

4. glutaminase (GLUN), EC 1.4.1.13, 1.4.7.1, 3.5.1.2, 3.5.1.38, 4.3.3.6, 6.3.4.2, 6.3.5.2, 6.3.5.4, 6.3.5.5
   L-glutamine + Water → L-glutamate + Ammonium  (cytosol)
   Genes: 903925.3.2484.peg

5. glutamate dehydrogenase (NADP) (GLUDy), EC 1.4.1.4
   L-glutamate + Water + Nicotinamide adenine dinucleotide phosphate ⇌ 2-Oxoglutarate + proton + Nicotinamide adenine dinucleotide phosphate - reduced + Ammonium  (cytosol)
   Genes: 903925.3.2416_8.peg

6. 4-aminobutyrate transaminase (ABTA), EC 2.6.1.19
   4-Aminobutanoate + 2-Oxoglutarate → L-glutamate + Succinic semialdehyde  (cytosol)
   Genes: ACINWCA694_RS11825

7. L-Glutamate:NADP+ oxidoreductase (transaminating) (GLUOX), EC 1.4.1.13
   2 L-glutamate + Nicotinamide adenine dinucleotide phosphate ⇌ 2-Oxoglutarate + L-glutamine + proton + Nicotinamide adenine dinucleotide phosphate - reduced  (cytosol)
   Genes: ACINWCA694_RS11365 and ACINWCA694_RS11370

8. glutamate synthase (NADH2) (GLUSx), EC 1.4.1.13
   2-Oxoglutarate + L-glutamine + proton + Nicotinamide adenine dinucleotide - reduced → 2 L-glutamate + Nicotinamide adenine dinucleotide  (cytosol)
   Genes: 903925.3.1326_2.peg or 903925.3.1327_1.peg

9. 1-pyrroline-5-carboxylate dehydrogenase (P5CD), EC 1.5.1.12
   1-Pyrroline-5-carboxylate + 2 Water + Nicotinamide adenine dinucleotide → L-glutamate + proton + Nicotinamide adenine dinucleotide - reduced  (cytosol)
   Genes: ACINWCA694_RS18445

10. 1-pyrroline-5-carboxylate dehydrogenase (PUTA3), EC 1.5.1.12
   L-Glutamate 5-semialdehyde + Water + Nicotinamide adenine dinucleotide → L-glutamate + 2 proton + Nicotinamide adenine dinucleotide - reduced  (cytosol)
   Genes: ACINWCA694_RS18445